Nitrogen metabolism in Achromobacter xylosoxidans
Subsystem of Achromobacter xylosoxidans GCA_001299015.1 (cristalzucsd/Achromobacter_xylosoxidans), a genome-scale metabolic model of Achromobacter xylosoxidans. It holds 16 reactions and 17 genes.
The model file names no subsystems; reactions are grouped by the subsystem or pathway that their identifiers have in BiGG, VMH, KEGG or MetaCyc, so a group may be only a fragment of its pathway.

- H2O + Allantoin → H+ + Allantoate in the cytoplasm. Allantoinase (EC 3.5.2.5), encoded by G_CUJ48264__46__1. Rhea 30822, 30821; MetaNetX MNXR95769.
- 2 H+ + H2O + Allantoate → Ammonium + S-ureidoglycine + CO2 in the cytoplasm. Allantoate amidinohydrolase, encoded by G_CUJ12002__46__1.
- H2O + S-ureidoglycine → Ammonium + (-)-Ureidoglycolate in the cytoplasm. Ureidoglycine aminohydrolase, no gene assigned.
- 2 H+ + H2O + (-)-Ureidoglycolate → Glyoxylate + 2 Ammonium + CO2 in the cytoplasm. Ureidoglycolate hydrolase (EC 3.5.3.19, 3.5.1.116), no gene assigned. Rhea 19811, 19810; KEGG R00469; MetaNetX MNXR105091.
- 2 O2 + 2 Nitric oxide + Nicotinamide adenine dinucleotide phosphate - reduced → H+ + Nicotinamide adenine dinucleotide phosphate + 2 Nitrate in the cytoplasm. Nitric oxide dioxygenase (EC 1.14.12.17), encoded by G_CUJ09900__46__1. Rhea 19465, 19467; KEGG R05725; MetaNetX MNXR101997.
- 2 O2 + 2 Nitric oxide + Nicotinamide adenine dinucleotide - reduced → H+ + Nicotinamide adenine dinucleotide + 2 Nitrate in the cytoplasm. Nitric oxide dioxygenase (EC 1.14.12.17), encoded by G_CUJ09900__46__1. Rhea 19472, 19469; KEGG R05724; MetaNetX MNXR101996.
- Phenethylamine + H2O + O2 → Ammonium + Phenylacetaldehyde + Hydrogen peroxide in the periplasm. Phenethylamine oxidase (EC 1.4.3.4, 1.4.3.22, 1.4.3.21, 1.4.3.6), no gene assigned. Rhea 25268, 25267; KEGG R02613; MetaNetX MNXR102461.
- Urea + ATP + Bicarbonate ⇌ H+ + ADP + Phosphate + Allophanate in the cytoplasm. Urea carboxylase (EC 6.3.4.6), encoded by G_CUJ44162__46__1.
- 3 H+ + H2O + Allophanate ⇌ 2 Ammonium + 2 CO2 in the cytoplasm. Allophanate hydrolase (EC 3.5.1.54), encoded by ((G_CUI78742__46__1 or G_CUI85247__46__1) and (G_CUI85228__46__1 or G_CUI78768__46__1)) or G_CUJ44136__46__1.
- H2O [periplasm] + Nitrite [periplasm] + Ubiquinone-8 [cytoplasm] ⇌ Ubiquinol-8 [cytoplasm] + Nitrate [periplasm]. Nitrate reductase (Ubiquinol-8), no gene assigned. Rhea 29126, 29125; MetaNetX MNXR101987.
- Phosphate + Oxalureate → Oxamate + Carbamoyl phosphate in the cytoplasm. Oxamate transcarbamoylase (EC 2.1.3.5), encoded by G_CUJ69980__46__1. Rhea 22986, 22985; KEGG R02937; MetaNetX MNXR102236.
- Ammonium + ATP + CO2 ⇌ 2 H+ + ADP + Carbamoyl phosphate in the cytoplasm. Carbamate kinase (EC 2.7.2.2), encoded by G_CUI45460__46__1. Rhea 10154, 10152; KEGG R00150; MetaNetX MNXR96482.
- 5 H+ + 3 Nicotinamide adenine dinucleotide phosphate - reduced + Nitrite ⇌ Ammonium + 3 Nicotinamide adenine dinucleotide phosphate + 2 H2O in the cytoplasm. Nitrate reductase (NADH) (EC 1.7.1.4), encoded by G_CUJ15442__46__1 and G_CUJ15464__46__1.
- H+ + 2 Nitric oxide + Nicotinamide adenine dinucleotide - reduced → Nicotinamide adenine dinucleotide + Nitrous oxide + H2O in the cytoplasm. NADH:flavorubredoxin oxidoreductase (EC 1.7.1.14), encoded by G_CUI50534__46__1 and G_CUJ71615__46__1. Rhea 29610, 29609; KEGG R02492; MetaNetX MNXR101954.
- 3 H+ + Cyanate + Bicarbonate → Ammonium + 2 CO2 in the cytoplasm. Cyanate aminohydrolase (EC 4.2.1.104), encoded by G_CUJ64394__46__1. Rhea 11123, 11122; KEGG R10079; MetaNetX MNXR138188.
- H2O + Formamide → Ammonium + Formate in the cytoplasm. Formamidase (EC 3.5.1.49), encoded by G_CUI25975__46__1.